Pyruvate metabolism - Enterobacter sp. N18-03635
KEGG pathway enb00620
Organism: Enterobacter sp. N18-03635 (Prokaryotes > Bacteria > Enterobacteria > Enterobacter)
Projected from a reference pathway through KEGG orthologs, so not all of it need apply to this organism.
Class: Metabolism > Carbohydrate metabolism

[Pyruvate oxidation, pyruvate => acetyl-CoA (module M00307, complete in this genome)]
1) Pyruvate + Thiamin diphosphate => 2-(alpha-Hydroxyethyl)thiamine diphosphate. Pyruvate + Thiamin diphosphate <=> 2-(alpha-Hydroxyethyl)thiamine diphosphate + CO2 (R00014, EC 1.2.4.1). Catalysed by pyruvate dehydrogenase E1 component: aceE (ELK40_04430).
2) 2-(alpha-Hydroxyethyl)thiamine diphosphate + Enzyme N6-(lipoyl)lysine <=> [Dihydrolipoyllysine-residue acetyltransferase] S-acetyldihydrolipoyllysine + Thiamin diphosphate (R03270, EC 1.2.4.1). Catalysed by pyruvate dehydrogenase E1 component: aceE.
3) [Dihydrolipoyllysine-residue acetyltransferase] S-acetyldihydrolipoyllysine <=> Acetyl-CoA + Enzyme N6-(dihydrolipoyl)lysine. Acetyl-CoA + Enzyme N6-(dihydrolipoyl)lysine <=> CoA + [Dihydrolipoyllysine-residue acetyltransferase] S-acetyldihydrolipoyllysine (R02569, EC 2.3.1.12). Catalysed by pyruvate dehydrogenase E2 component (dihydrolipoyllysine-residue acetyltransferase): ELK40_04435.
Alternative to steps 1-3: Pyruvate => Acetyl-CoA. Pyruvate + CoA + NAD+ <=> Acetyl-CoA + CO2 + NADH + H+ (R00209, EC 1.2.1.104). Catalysed by pyruvate dehydrogenase E1 component: aceE; dihydrolipoyl dehydrogenase: lpdA (ELK40_04440); pyruvate dehydrogenase E2 component (dihydrolipoyllysine-residue acetyltransferase): ELK40_04435. Alternatively: 2 Reduced ferredoxin + Acetyl-CoA + CO2 + 2 H+ <=> 2 Oxidized ferredoxin + Pyruvate + CoA (R01196, EC 1.2.7.1). Catalysed by pyruvate-ferredoxin/flavodoxin oxidoreductase: nifJ (ELK40_12210). Alternatively: Pyruvate + CoA + Oxidized flavodoxin <=> Acetyl-CoA + CO2 + Reduced flavodoxin (R10866, EC 1.2.8.1). Catalysed by pyruvate-ferredoxin/flavodoxin oxidoreductase: nifJ.
4) Enzyme N6-(dihydrolipoyl)lysine <=> Enzyme N6-(lipoyl)lysine. Enzyme N6-(dihydrolipoyl)lysine + NAD+ <=> Enzyme N6-(lipoyl)lysine + NADH + H+ (R07618, EC 1.8.1.4). Catalysed by dihydrolipoyl dehydrogenase: lpdA.

[Phosphate acetyltransferase-acetate kinase pathway, acetyl-CoA => acetate (module M00579, complete in this genome)]
1) Acetyl-CoA <=> Acetyl phosphate. Acetyl-CoA + Orthophosphate <=> CoA + Acetyl phosphate (R00230, EC 2.3.1.8). Catalysed by phosphate acetyltransferase: ELK40_15915.
2) Acetyl phosphate <=> Acetate. ATP + Acetate <=> ADP + Acetyl phosphate (R00315, EC 2.7.2.1). Catalysed by acetate kinase: ELK40_15910.

[CAM (Crassulacean acid metabolism), dark (module M00168, complete in this genome)]
1) Phosphoenolpyruvate + CO2 => Oxaloacetate. Orthophosphate + Oxaloacetate <=> H2O + Phosphoenolpyruvate + CO2 (R00345, EC 4.1.1.31). Catalysed by phosphoenolpyruvate carboxylase: ELK40_22020.
2) Oxaloacetate <=> (S)-Malate. (S)-Malate + NAD+ <=> Oxaloacetate + NADH + H+ (R00342, EC 1.1.1.37). Catalysed by malate dehydrogenase: ELK40_20295.

[Further reactions]
(S)-Malate <=> Pyruvate + CO2. (S)-Malate + NADP+ <=> Pyruvate + CO2 + NADPH + H+ (R00216, EC 1.1.1.40). Catalysed by malate dehydrogenase (oxaloacetate-decarboxylating)(NADP+): ELK40_16545.
Pyruvate <=> Phosphoenolpyruvate. ATP + Pyruvate + H2O <=> AMP + Phosphoenolpyruvate + Orthophosphate (R00199, EC 2.7.9.2). Catalysed by pyruvate, water dikinase: ELK40_09615.
Phosphoenolpyruvate => Pyruvate. ATP + Pyruvate <=> ADP + Phosphoenolpyruvate (R00200, EC 2.7.1.40). Catalysed by pyruvate kinase: pykF (ELK40_09735), pyk (ELK40_13960).
Acetyl phosphate => Acetate. Acetyl phosphate + H2O <=> Acetate + Orthophosphate (R00317, EC 3.6.1.7). Catalysed by acylphosphatase: ELK40_08265.
Acetyl-CoA + Formate <=> Pyruvate. Acetyl-CoA + Formate <=> CoA + Pyruvate (R00212, EC 2.3.1.54). Catalysed by formate C-acetyltransferase: pflB (ELK40_07970), pflB (ELK40_19805).
Acetate <=> Acetyl adenylate. ATP + Acetate <=> Diphosphate + Acetyl adenylate (R00316, EC 6.2.1.1). Catalysed by acetyl-CoA synthetase: acs (ELK40_02395).
Acetyl adenylate <=> Acetyl-CoA. Acetyl adenylate + CoA <=> AMP + Acetyl-CoA (R00236, EC 6.2.1.1). Catalysed by acetyl-CoA synthetase: acs.
Acetyl-CoA => Acetoacetyl-CoA. 2 Acetyl-CoA <=> CoA + Acetoacetyl-CoA (R00238, EC 2.3.1.9). Catalysed by acetyl-CoA C-acetyltransferase: ELK40_09585, ELK40_18670.
Acetyl-CoA => (S)-Malate. (S)-Malate + CoA <=> Acetyl-CoA + H2O + Glyoxylate (R00472, EC 2.3.3.9). Catalysed by malate synthase: ELK40_01920.
(S)-Malate <=> Pyruvate. (S)-Malate + NAD+ <=> Pyruvate + CO2 + NADH + H+ (R00214, EC 1.1.1.38). Catalysed by malate dehydrogenase (oxaloacetate-decarboxylating): ELK40_11820, ELK40_12005.
Pyruvate => Acetate. Pyruvate + Ubiquinone + H2O <=> Acetate + Ubiquinol + CO2 (R03145, EC 1.2.5.1). Catalysed by pyruvate dehydrogenase (quinone): ELK40_07810.
Acetyl-CoA => Malonyl-CoA. ATP + Acetyl-CoA + HCO3- <=> ADP + Orthophosphate + Malonyl-CoA (R00742, EC 6.4.1.2). Catalysed by acetyl-CoA carboxylase, biotin carboxylase subunit: accC (ELK40_20410); acetyl-CoA carboxylase carboxyl transferase subunit alpha: accA (ELK40_04740); acetyl-CoA carboxylase carboxyl transferase subunit beta: accD (ELK40_16035); acetyl-CoA carboxylase biotin carboxyl carrier protein: ELK40_20405.
Acetyl-CoA => alpha-Isopropylmalate. alpha-Isopropylmalate + CoA <=> Acetyl-CoA + 3-Methyl-2-oxobutanoic acid + H2O (R01213, EC 2.3.3.13). Catalysed by 2-isopropylmalate synthase: leuA (ELK40_17900), ELK40_04230.
Pyruvate <=> (R)-Lactate. (R)-Lactate + Quinone <=> Pyruvate + Hydroquinone (R11591, EC 1.1.5.12). Catalysed by D-lactate dehydrogenase (quinone): ELK40_15220.
(R)-Lactate <=> Pyruvate. (R)-Lactate + NAD+ <=> Pyruvate + NADH + H+ (R00704, EC 1.1.1.28). Catalysed by D-lactate dehydrogenase (quinone): ELK40_15220; D-lactate dehydrogenase: ELK40_10585.
Oxaloacetate <=> Phosphoenolpyruvate. ATP + Oxaloacetate <=> ADP + Phosphoenolpyruvate + CO2 (R00341, EC 4.1.1.49). Catalysed by phosphoenolpyruvate carboxykinase (ATP): pckA (ELK40_21005).
Phosphoenolpyruvate => Pyruvate. Nucleoside triphosphate + Pyruvate <=> NDP + Phosphoenolpyruvate (R02320, EC 2.7.1.40). Catalysed by pyruvate kinase: pykF, pyk.
(S)-Malate <=> Fumarate. (S)-Malate <=> Fumarate + H2O (R01082, EC 4.2.1.2). Catalysed by fumarate hydratase D: fumD (ELK40_09765); fumarate hydratase, class I: ELK40_10080, ELK40_14560; fumarate hydratase, class II: fumC (ELK40_10085).
Fumarate => Succinate. Quinone + Succinate <=> Hydroquinone + Fumarate (R02164, EC 1.3.5.1). Catalysed by succinate dehydrogenase flavoprotein subunit: ELK40_02730; succinate dehydrogenase iron-sulfur subunit: ELK40_02725; succinate dehydrogenase subunit C: frdC (ELK40_02720); succinate dehydrogenase subunit D: frdD (ELK40_02715).
(S)-Malate <=> Oxaloacetate. (S)-Malate + FAD <=> Oxaloacetate + FADH2 (R01257, EC 1.1.5.4). Catalysed by malate dehydrogenase (quinone): mqo (ELK40_15640).
(S)-Lactate => Pyruvate. (S)-Lactate + 2 Ferricytochrome c <=> Pyruvate + 2 Ferrocytochrome c + 2 H+ (R00196, EC 1.1.2.3). Catalysed by L-lactate dehydrogenase (cytochrome): ELK40_01440.
Ethanol <=> Acetaldehyde. Ethanol + NADP+ <=> Acetaldehyde + NADPH + H+ (R00746, EC 1.1.1.2). Catalysed by alcohol/geraniol dehydrogenase (NADP+): ELK40_20220.
Acetaldehyde <=> Acetyl-CoA. Acetaldehyde + CoA + NAD+ <=> Acetyl-CoA + NADH + H+ (R00228, EC 1.2.1.10). Catalysed by acetaldehyde dehydrogenase / alcohol dehydrogenase: ELK40_13145.
Acetaldehyde <=> Acetate. Acetaldehyde + NAD+ + H2O <=> Acetate + NADH + H+ (R00710, EC 1.2.1.3). Catalysed by aldehyde dehydrogenase (NAD+): ELK40_03495.
Acetaldehyde <=> Acetate. Acetaldehyde + NADP+ + H2O <=> Acetate + NADPH + H+ (R00711, EC 1.2.1.-). Catalysed by aldehyde dehydrogenase: ELK40_01500.
Ethanol <=> Acetaldehyde. Ethanol + NAD+ <=> Acetaldehyde + NADH + H+ (R00754, EC 1.1.1.1). Catalysed by S-(hydroxymethyl)glutathione dehydrogenase / alcohol dehydrogenase: ELK40_11045; acetaldehyde dehydrogenase / alcohol dehydrogenase: ELK40_13145; alcohol dehydrogenase, propanol-preferring: adhP (ELK40_11830).
(R)-S-Lactoylglutathione => (R)-Lactate. (R)-S-Lactoylglutathione + H2O <=> Glutathione + (R)-Lactate (R01736, EC 3.1.2.6). Catalysed by hydroxyacylglutathione hydrolase: ELK40_08085, ELK40_04880.
(R)-Lactaldehyde <=> Methylglyoxal. (R)-Lactaldehyde + NAD+ <=> Methylglyoxal + NADH + H+ (R02527, EC 1.1.1.79). Catalysed by glyoxylate/hydroxypyruvate reductase: ghrA (ELK40_08640).
(R)-S-Lactoylglutathione <=> Methylglyoxal. (R)-S-Lactoylglutathione <=> Glutathione + Methylglyoxal (R02530, EC 4.4.1.5). Catalysed by lactoylglutathione lyase: ELK40_09880.

[Other genes on the map]
ghrB (ELK40_01645): glyoxylate/hydroxypyruvate reductase GhrB [K00090; EC 1.1.1.79, 1.1.1.81, 1.1.1.215]

[Compounds on the reference map, across all species]
Pyruvate; Acetyl-CoA; Acetate; Oxaloacetate; Succinate; Formate; Thiamin diphosphate; Phosphoenolpyruvate; Malonyl-CoA; Acetaldehyde; Fumarate; (S)-Malate; (S)-Lactate; Acetyl phosphate; (R)-Lactate; Acetoacetyl-CoA; (S)-Lactaldehyde; Ethanol; Methylglyoxal; (R)-Lactaldehyde; (R)-2-Hydroxybutane-1,2,4-tricarboxylate; (R)-2-Ethylmalate; alpha-Isopropylmalate; Acetylenedicarboxylate; (R)-S-Lactoylglutathione; 2-Hydroxyethylenedicarboxylate; 2-(alpha-Hydroxyethyl)thiamine diphosphate; Acetyl adenylate; 2-Propylmalate; Enzyme N6-(lipoyl)lysine; Enzyme N6-(dihydrolipoyl)lysine; [Dihydrolipoyllysine-residue acetyltransferase] S-acetyldihydrolipoyllysine

[Modules complete in this genome]
Phosphate acetyltransferase-acetate kinase pathway, acetyl-CoA => acetate (M00579)
CAM (Crassulacean acid metabolism), dark (M00168)
Pyruvate oxidation, pyruvate => acetyl-CoA (M00307)

[Related pathways]
Glycolysis / Gluconeogenesis; Citrate cycle (TCA cycle); Fatty acid biosynthesis; Alanine, aspartate and glutamate metabolism; Glycine, serine and threonine metabolism; Valine, leucine and isoleucine biosynthesis; Lysine biosynthesis; Glyoxylate and dicarboxylate metabolism; Propanoate metabolism; Butanoate metabolism; Nicotinate and nicotinamide metabolism
